Terpenoid backbone biosynthesis in an organism or community that the file does not name
Subsystem of ModelinRefCondition_mppp9om (SystemsBioinformatics/cbmpy), a genome-scale metabolic model of an organism or community that the file does not name. It holds 3 reactions.
The model file names no subsystems; reactions are grouped by the subsystem or pathway that their identifiers have in BiGG, VMH, KEGG or MetaCyc, so a group may be only a fragment of its pathway.

1. 2C-methyl-D-erythritol 2,4 cyclodiphosphate dehydratase (MECDPDH_syn)
   NADPH + 2-C-methyl-D-erythritol 2,4-cyclodiphosphate => H2O + NADP+ + 1-hydroxy-2-methyl-2-(E)-butenyl 4-diphosphate  (cytosol)

2. 1-hydroxy-2-methyl-2-(E)-butenyl 4-diphosphate reductase (ipdp) (IPDPS_syn), EC 1.17.1.2
   H+ + NADPH + 1-hydroxy-2-methyl-2-(E)-butenyl 4-diphosphate => H2O + NADP+ + Isopentenyl diphosphate  (cytosol)

3. 1-hydroxy-2-methyl-2-(E)-butenyl 4-diphosphate reductase (dmpp) (DMPPS_syn), EC 1.17.1.2
   H+ + NADPH + 1-hydroxy-2-methyl-2-(E)-butenyl 4-diphosphate => H2O + NADP+ + Dimethylallyl diphosphate  (cytosol)